Cardiolipin Biosynthesis CL(16:1(9Z)/16:1(9Z)/16:1(9Z)/20:4(5Z,8Z,11Z,14Z)) (SMP0083928, PW084946)

Organism: Caenorhabditis elegans
Category: Metabolic

Summary:
Cardiolipin (CL) is an important component of the inner mitochondrial membrane where it constitutes about 20% of the total lipid composition. It is essential for the optimal function of numerous enzymes that are involved in mitochondrial energy metabolism (Wikipedia). Cardiolipin biosynthesis occurs mainly in the mitochondria, but there also exists an alternative synthesis route for CDP-diacylglycerol that takes place in the endoplasmic reticulum. This second route may supplement this pathway. All membrane-localized enzymes are coloured dark green in the image. First, dihydroxyacetone phosphate (or glycerone phosphate) from glycolysis is used by the cytosolic enzyme glycerol-3-phosphate dehydrogenase [NAD(+)] to synthesize sn-glycerol 3-phosphate. Second, the mitochondrial outer membrane enzyme glycerol-3-phosphate acyltransferase esterifies an acyl-group to the sn-1 position of sn-glycerol 3-phosphate to form 1-acyl-sn-glycerol 3-phosphate (lysophosphatidic acid or LPA). Third, the enzyme 1-acyl-sn-glycerol-3-phosphate acyltransferase converts LPA into phosphatidic acid (PA or 1,2-diacyl-sn-glycerol 3-phosphate) by esterifying an acyl-group to the sn-2 position of the glycerol backbone. PA is then transferred to the inner mitochondrial membrane to continue cardiolipin synthesis. Fourth, magnesium-dependent phosphatidate cytidylyltransferase catalyzes the conversion of PA into CDP-diacylglycerol. Fifth, CDP-diacylglycerol--glycerol-3-phosphate 3-phosphatidyltransferase synthesizes phosphatidylglycerophosphate (PGP). Sixth, phosphatidylglycerophosphatase and protein-tyrosine phosphatase dephosphorylates PGP to form phosphatidylglycerol (PG). Last, cardiolipin synthase catalyzes the synthesis of cardiolipin by transferring a phosphatidyl group from a second CDP-diacylglycerol to PG.

Proteins:
Probable glycerol-3-phosphate dehydrogenase 2 (gpdh-2, P34517); Probable cardiolipin synthase (CMP-forming) (crls-1, O01916); Uncharacterized protein (F13D11.3, Q19388); CDP-diacylglycerol--glycerol-3-phosphate 3-phosphatidyltransferase (pgs-1, Q9BL79); Phosphatidate cytidylyltransferase (cdgs-1, P53439); Putative 1-acyl-sn-glycerol-3-phosphate acyltransferase acl-1 (acl-1, Q93841); Probable glycerol-3-phosphate acyltransferase, mitochondrial (acl-6, Q22949)

Metabolites:
CDP-DG(16:1(9Z)/16:1(9Z)); CDP-DG(16:1(9Z)/20:4(5Z,8Z,11Z,14Z)); CL(16:1(9Z)/16:1(9Z)/16:1(9Z)/20:4(5Z,8Z,11Z,14Z)); Coenzyme A; Cytidine monophosphate; Cytidine triphosphate; Dihydroxyacetone phosphate; Glycerol 3-phosphate; Hydrogen Ion; LPA(16:1(9Z)/0:0); NAD; NADH; PA(16:1(9Z)/16:1(9Z)); PG(16:1(9Z)/16:1(9Z)); PGP(16:1(9Z)/16:1(9Z)); Palmitoleyl-CoA; Phosphate; Pyrophosphate; Water

Steps:
1. NADH + Dihydroxyacetone phosphate + Hydrogen Ion => NAD + Glycerol 3-phosphate; enzyme: Glycerol-3-phosphate dehydrogenase [NAD(+)], cytoplasmic (gpdh-2)
2. Palmitoleyl-CoA + Glycerol 3-phosphate => Coenzyme A + LPA(16:1(9Z)/0:0); enzyme: Probable glycerol-3-phosphate acyltransferase, mitochondrial (acl-6)
3. LPA(16:1(9Z)/0:0) + Palmitoleyl-CoA => Coenzyme A + PA(16:1(9Z)/16:1(9Z)); enzyme: Putative 1-acyl-sn-glycerol-3-phosphate acyltransferase acl-1 (acl-1)
4. Transport: PA(16:1(9Z)/16:1(9Z)) [Mitochondrial Outer Membrane] => PA(16:1(9Z)/16:1(9Z)) [Mitochondrial Inner Membrane]
5. Cytidine triphosphate + PA(16:1(9Z)/16:1(9Z)) => CDP-DG(16:1(9Z)/16:1(9Z)) + Pyrophosphate; enzyme: Phosphatidate cytidylyltransferase (cdgs-1); EC 2.7.7.41
6. CDP-DG(16:1(9Z)/16:1(9Z)) + Glycerol 3-phosphate => Cytidine monophosphate + PGP(16:1(9Z)/16:1(9Z)); enzyme: CDP-diacylglycerol--glycerol-3-phosphate 3-phosphatidyltransferase (pgs-1); EC 2.7.8.5
7. PGP(16:1(9Z)/16:1(9Z)) + Water => PG(16:1(9Z)/16:1(9Z)) + Phosphate; enzyme: Uncharacterized protein (F13D11.3)
8. PG(16:1(9Z)/16:1(9Z)) + CDP-DG(16:1(9Z)/20:4(5Z,8Z,11Z,14Z)) => Cytidine monophosphate + CL(16:1(9Z)/16:1(9Z)/16:1(9Z)/20:4(5Z,8Z,11Z,14Z)); enzyme: Probable cardiolipin synthase (CMP-forming) (crls-1)

Linked pathways:
Glycolysis via Dihydroxyacetone phosphate